One subsystem of SRR9205783.asm1 (Gibbons-Lab/2021_microbiome_course_data), a genome-scale metabolic model of an organism or community that the file does not name: 3 reactions and 2 genes.
The model file names no subsystems; reactions are grouped by the subsystem or pathway that their identifiers have in BiGG, VMH, KEGG or MetaCyc, so a group may be only a fragment of its pathway.

reaction | equation | compartment | EC | gene rule | PMID
Branched-chain-amino-acid transaminase | (S)-3-Methyl-2-oxopentanoate + L-Glutamate <=> 2-Oxoglutarate + L-Isoleucine | cytosol | - | k141_20_4 | -
OIVD2E | (S)-3-Methyl-2-oxopentanoate + CoA + 4 H+ + NAD+ => CO2 + 2-methylbutanoyl-CoA + NADH | cytosol | - | - | -
VOR2bE | 3-Methyl-2-oxobutanoate + CoA + Oxidized ferredoxin => CO2 + Reduced ferredoxin + H+ + Isobutyryl-CoA | cytosol | - | k141_35_49 | -

Subsystem: Stickland Reaction